AGORA2 Staphylococcus aureus M1061: Beta-alanine metabolism
Organism: Staphylococcus aureus M1061
4 reactions and 3 genes.

1. Aminobutyraldehyde Dehydrogenase (ABUTD), EC 1.2.1.-, 1.2.1.19, 1.2.1.3
   4-Aminobutanal + H2O + NAD+ -> 4-Aminobutanoate + 2 H+ + NADH  (cytosol)
   Genes: WUW_RS16740 or WUW_RS17620

2. 4-Aminobutyraldehyde:nad[c]+ oxidoreductase (ABUTR), EC 1.2.1.3
   4-Aminobutanal + H2O + NADP+ <-> 4-Aminobutanoate + 2 H+ + NADPH  (cytosol)
   Genes: WUW_RS16740 or WUW_RS17620

3. Aspartate 1-Decarboxylase (ASP1DC), EC 4.1.1.11, 4.1.1.15
   L-aspartate + H+ -> beta-alanine + CO2  (cytosol)
   Genes: 1169261.3.429.peg

4. Beta-Aminopropion Aldehyde:NAD+ Oxidoreductase (BAMPPALDOX)
   beta-Aminopropion aldehyde + H2O + NAD+ -> beta-alanine + 2 H+ + NADH  (cytosol)
   Genes: WUW_RS17620 or WUW_RS16740